One subsystem of AGORA2 Acinetobacter baumannii AB307 0294, a genome-scale metabolic model of Acinetobacter baumannii AB307 0294, version 2.01: 18 reactions and 6 genes.

reaction | equation | compartment | EC | gene rule | PMID
Hydrolysis of L-alanyl-L-aspartate | L-alanyl-L-aspartate + H2O <-> L-alanine + L-aspartate | cytosol | 3.4.11.23 | (ABBFA_RS05530 or ABBFA_RS07505) or ABBFA_RS16395 or (ABBFA_RS06805 or ABBFA_RS05375) or ABBFA_RS05795 | -
Hydrolysis of L-alanyl-L-glutamine | L-alanyl-L-glutamine + H2O <-> L-alanine + L-glutamine | cytosol | 3.4.11.23 | (ABBFA_RS05530 or ABBFA_RS07505) or ABBFA_RS16395 or (ABBFA_RS05375 or ABBFA_RS06805) or ABBFA_RS05795 | -
Hydrolysis of L-alanyl-L-glutamate | L-alanyl-L-glutamate + H2O <-> L-alanine + L-glutamate | cytosol | 3.4.11.23 | (ABBFA_RS05530 or ABBFA_RS07505) or ABBFA_RS16395 or (ABBFA_RS06805 or ABBFA_RS05375) or ABBFA_RS05795 | -
Hydrolysis of L-alanylglycine | L-alanylglycine + H2O <-> L-alanine + Glycine | cytosol | 3.4.11.23 | (ABBFA_RS05530 or ABBFA_RS07505) or ABBFA_RS16395 or (ABBFA_RS06805 or ABBFA_RS05375) or ABBFA_RS05795 | -
Hydrolysis of L-alanyl-L-histidine | L-alanyl-L-histidine + H2O <-> L-alanine + L-histidine | cytosol | 3.4.11.23 | (ABBFA_RS05530 or ABBFA_RS07505) or ABBFA_RS16395 or (ABBFA_RS05375 or ABBFA_RS06805) or ABBFA_RS05795 | -
Hydrolysis of L-alanyl-L-leucine | L-alanyl-L-leucine + H2O <-> L-alanine + L-leucine | cytosol | 3.4.11.23 | (ABBFA_RS05530 or ABBFA_RS07505) or ABBFA_RS16395 or (ABBFA_RS05375 or ABBFA_RS06805) or ABBFA_RS05795 | -
Hydrolysis of L-alanyl-L-threonine | L-alanyl-L-threonine + H2O <-> L-alanine + L-threonine | cytosol | 3.4.11.23 | (ABBFA_RS05530 or ABBFA_RS07505) or ABBFA_RS16395 or (ABBFA_RS06805 or ABBFA_RS05375) or ABBFA_RS05795 | -
Hydrolysis of L-methionyl-L-alanine | H2O + L-methionyl-L-alanine <-> L-alanine + L-methionine | cytosol | 3.4.11.23 | (ABBFA_RS07505 or ABBFA_RS05530) or ABBFA_RS16395 or (ABBFA_RS05375 or ABBFA_RS06805) or ABBFA_RS05795 | -
Hydrolysis of Glycyl-L-methionine | Glycyl-L-methionine + H2O <-> Glycine + L-methionine | cytosol | 3.4.11.23 | (ABBFA_RS05530 or ABBFA_RS07505) or ABBFA_RS16395 or (ABBFA_RS06805 or ABBFA_RS05375) or ABBFA_RS05795 | -
Hydrolysis of Glycyl-L-asparagine | Glycyl-L-asparagine + H2O <-> L-asparagine + Glycine | cytosol | 3.4.11.23 | (ABBFA_RS07505 or ABBFA_RS05530) or ABBFA_RS16395 or (ABBFA_RS06805 or ABBFA_RS05375) or ABBFA_RS05795 | -
Hydrolysis of Glycyl-L-aspartate | Glycyl-L-aspartate + H2O <-> L-aspartate + Glycine | cytosol | 3.4.11.23 | (ABBFA_RS07505 or ABBFA_RS05530) or ABBFA_RS16395 or (ABBFA_RS06805 or ABBFA_RS05375) or ABBFA_RS05795 | -
Hydrolysis of Glycyl-L-glutamine | Glycyl-L-glutamine + H2O <-> L-glutamine + Glycine | cytosol | 3.4.11.23 | (ABBFA_RS07505 or ABBFA_RS05530) or ABBFA_RS16395 or (ABBFA_RS05375 or ABBFA_RS06805) or ABBFA_RS05795 | -
Hydrolysis of Glycyl-L-glutamate | Glycyl-L-glutamate + H2O <-> L-glutamate + Glycine | cytosol | 3.4.11.23 | (ABBFA_RS05530 or ABBFA_RS07505) or ABBFA_RS16395 or (ABBFA_RS05375 or ABBFA_RS06805) or ABBFA_RS05795 | -
Hydrolysis of Glycylleucine | Glycylleucine + H2O <-> Glycine + L-leucine | cytosol | 3.4.11.2 | (ABBFA_RS05530 or ABBFA_RS07505) or ABBFA_RS16395 or (ABBFA_RS06805 or ABBFA_RS05375) or ABBFA_RS05795 | -
Hydrolysis of Glycylphenylalanine | Glycylphenylalanine + H2O <-> Glycine + L-phenylalanine | cytosol | 3.4.11.2 | (ABBFA_RS07505 or ABBFA_RS05530) or ABBFA_RS16395 or (ABBFA_RS05375 or ABBFA_RS06805) or ABBFA_RS05795 | -
Hydrolysis of Prolylglycine | Glycylproline + H2O <-> Glycine + L-proline | cytosol | 3.4.13.18 | (ABBFA_RS05530 or ABBFA_RS07505) or ABBFA_RS16395 or (ABBFA_RS06805 or ABBFA_RS05375) or ABBFA_RS05795 | -
Hydrolysis of Glycyl-L-tyrosine | Glycyl-L-tyrosine + H2O <-> Glycine + L-tyrosine | cytosol | 3.4.11.23 | (ABBFA_RS05530 or ABBFA_RS07505) or ABBFA_RS16395 or (ABBFA_RS05375 or ABBFA_RS06805) or ABBFA_RS05795 | -
Gly-Cys aminopeptidase | Gly-Cys + H2O -> L-cysteine + Glycine | cytosol | - | (ABBFA_RS05530 or ABBFA_RS07505) or ABBFA_RS16395 or (ABBFA_RS06805 or ABBFA_RS05375) or ABBFA_RS05795 | -

Subsystem: Peptide metabolism